EDA (YiannisVasilas/Project): Transport, Outer Membrane Porin
Organism: an organism or community that the file does not name
4 reactions.
The model file names no subsystems; reactions are grouped by the subsystem or pathway that their identifiers have in BiGG, VMH, KEGG or MetaCyc, so a group may be only a fragment of its pathway.

- L-alanine-D-glutamate-meso-2,6-diaminoheptanedioate-D-alanine [extracellular] <-> L-alanine-D-glutamate-meso-2,6-diaminoheptanedioate-D-alanine [periplasm]. oligopeptide (tetrapeptide) transport via diffusion, no gene assigned.
- Fe3 [extracellular] <-> Fe3 [periplasm]. Fe3+ transport via diffusion, no gene assigned.
- Dimethylsulfoxide [extracellular] <-> Dimethylsulfoxide [periplasm]. Dimethyl sulfoxide transport via diffusion, no gene assigned.
- Dimethylsulfide [extracellular] <-> Dimethylsulfide [periplasm]. Dimethyl sulfide transport via diffusion, no gene assigned.